iCEL1314 (Mouse-GEM): Histone modification
Organism: an organism that the file does not name
11 reactions and 34 genes.

1. RC03875, EC 2.1.1.43
   S-Adenosyl-L-methionine + Histone-L-Lysine -> H+ + S-Adenosyl-L-homocysteine + Histone N6-methyl-L-lysine  (cytosol)
   Genes: (set-16 or lin-59 or (met-1 or set-12) or set-2 or met-2 or set-11 or mes-2 or set-23 or (dot-1.1 or dot-1.2 or dot-1.3 or dot-1.4 or dot-1.5) or set-4 or set-1) or (set-13 or set-15 or set-21 or set-32 or set-33 or set-6)

2. RC04866, EC 2.1.1.43
   S-Adenosyl-L-methionine + Histone N6-methyl-L-lysine -> H+ + S-Adenosyl-L-homocysteine + Histone N6,N6-dimethyl-L-lysine  (cytosol)
   Genes: (set-16 or lin-59 or (met-1 or set-12) or set-2 or met-2 or set-11 or mes-2 or set-23 or (dot-1.1 or dot-1.2 or dot-1.3 or dot-1.4 or dot-1.5) or set-4 or set-1) or (set-13 or set-15 or set-21 or set-32 or set-33 or set-6)

3. RC04867, EC 2.1.1.43
   S-Adenosyl-L-methionine + Histone N6,N6-dimethyl-L-lysine -> H+ + S-Adenosyl-L-homocysteine + Histone N6,N6,N6-trimethyl-L-lysine  (cytosol)
   Genes: (set-16 or lin-59 or (met-1 or set-12) or set-2 or met-2 or set-11 or mes-2 or set-23 or (dot-1.1 or dot-1.2 or dot-1.3 or dot-1.4 or dot-1.5) or set-4 or set-1) or (set-13 or set-15 or set-21 or set-32 or set-33 or set-6)

4. DMN0057
   Histone N6,N6,N6-trimethyl-L-lysine ->  (cytosol)
   Genes: NA

5. RC09510, EC 1.14.11.27
   2-Oxoglutarate + O2 + Histone N6,N6-dimethyl-L-lysine -> CO2 + Succinate + Histone N6-methyl-L-lysine + Formaldehyde  (cytosol)
   Genes: jhdm-1

6. RC09511, EC 1.14.11.27
   2-Oxoglutarate + O2 + Histone N6-methyl-L-lysine -> CO2 + Succinate + Histone-L-Lysine + Formaldehyde  (cytosol)
   Genes: jhdm-1

7. RC03552, EC 2.3.1.48
   Acetyl-CoA + Histone-L-Lysine <-> H+ + CoA + Histone N6-acetyl-L-lysine  (cytosol)
   Genes: ((C49F5.5 or cbp-1) or lsy-12 or mys-1 or oga-1 or hat-1 or elpc-3 or mys-2 or pcaf-1) or mys-4

8. SNK0070
   Histone N6-acetyl-L-lysine ->  (cytosol)
   Genes: NA

9. SNK0071
   Histone-L-Lysine ->  (cytosol)
   Genes: NA

10. SNK0036
   Histone N6-methyl-L-lysine ->  (cytosol)
   Genes: NA

11. SNK0056
   Histone N6,N6-dimethyl-L-lysine ->  (cytosol)
   Genes: NA